EMBL GEMs Bacteroides propionicifaciens DSM 19291 JCM 14649: Fatty Acid Metabolism
Organism: Bacteroides propionicifaciens DSM 19291 JCM 14649
4 reactions.
The model file names no subsystems; reactions are grouped by the subsystem or pathway that their identifiers have in BiGG, VMH, KEGG or MetaCyc, so a group may be only a fragment of its pathway.

1. FAO10
   ATP + 9 CoA + 7 FAD + 8 H2O + 8 NAD+ + Octadecenoate (n-C18:1) => 9 Acetyl-CoA + AMP + 7 FADH2 + 8 H+ + 8 NADH + Diphosphate  (cytosol)

2. PLIPA1E160, EC 3.1.1.32
   H2O + Phosphatidylethanolamine (dihexadecanoyl, n-C16:0) => 2-Acyl-sn-glycero-3-phosphoethanolamine (n-C16:0) + H+ + Hexadecanoate (n-C16:0)  (cytosol)

3. PLIPA1E180, EC 3.1.1.32
   H2O + Phosphatidylethanolamine (dioctadecanoyl, n-C18:0) => 2-Acyl-sn-glycero-3-phosphoethanolamine (n-C18:0) + H+ + Octadecanoate (n-C18:0)  (cytosol)

4. Fatty acid oxidation (octadecanoate)
   ATP + 9 CoA + 8 FAD + 8 H2O + 8 NAD+ + Octadecanoate (n-C18:0) => 9 Acetyl-CoA + AMP + 8 FADH2 + 8 H+ + 8 NADH + Diphosphate  (cytosol)